Inorganic Ion Transport and Metabolism in Pseudomonas aeruginosa PAO1
Subsystem of reference_database_800 (csiro/PLUM), a genome-scale metabolic model of Pseudomonas aeruginosa PAO1. It holds 3 reactions.
The model file names no subsystems; reactions are grouped by the subsystem or pathway that their identifiers have in BiGG, VMH, KEGG or MetaCyc, so a group may be only a fragment of its pathway.

1. Dehydrosqualene desaturase
   15-cis-4,4'-diapophytoene + FAD + H+ → All-trans-4,4'-diapophytofluene + FADH2  (cytosol)

2. Salmochelin s2 secretion
   Salmochelin-S2 [compartment p] → Salmochelin-S2 [extracellular space]

3. Aerobactin secretion (to periplasm)
   Aerobactin minus Fe3 [cytosol] + H+ [compartment p] → Aerobactin minus Fe3 [compartment p] + H+ [cytosol]